Lreu_refined (Lactobacillus_reuteri_MM41A_GEM): Transport
Organism: Limosilactobacillus reuteri
83 reactions and 99 genes.
The model file names no subsystems; reactions are grouped by the subsystem or pathway that their identifiers have in BiGG, VMH, KEGG or MetaCyc, so a group may be only a fragment of its pathway.

1. 2 hydroxy 3 methylpentanoate transport
   2 hydroxy 3 methyl pentanoate [cytosol] + H+ [cytosol] => 2 hydroxy 3 methyl pentanoate [extracellular space] + H+ [extracellular space]

2. L 2 hydroxycaproate transport
   L 2 hydroxyisocaproate [cytosol] + H+ [cytosol] <=> L 2 hydroxyisocaproate [extracellular space] + H+ [extracellular space]

3. R acetoin diffusion
   R Acetoin [extracellular space] <=> R Acetoin [cytosol]

4. L-arabinose transport via proton symport
   L-Arabinose [extracellular space] + H+ [extracellular space] <=> L-Arabinose [cytosol] + H+ [cytosol]
   Genes: MBLCLPDI_00529
   MetaNetX MNXR95936

5. L asparagine reversible transport via proton symport
   L-Asparagine [extracellular space] + H+ [extracellular space] => L-Asparagine [cytosol] + H+ [cytosol]
   MetaNetX MNXR96066

6. L aspartate reversible transport via proton symport
   L-Aspartate [extracellular space] + H+ [extracellular space] => L-Aspartate [cytosol] + H+ [cytosol]
   MetaNetX MNXR96106

7. ATP synthase three protons for one ATP
   ADP [cytosol] + 3 H+ [extracellular space] + Phosphate [cytosol] <=> ATP [cytosol] + H2O [cytosol] + 2 H+ [cytosol]
   Genes: ((MBLCLPDI_00510 and MBLCLPDI_00513 and MBLCLPDI_00515 and MBLCLPDI_00517 and MBLCLPDI_00516 and MBLCLPDI_00514 and MBLCLPDI_00512 and MBLCLPDI_00511) or (MBLCLPDI_00517 or MBLCLPDI_00514 or MBLCLPDI_00513 or MBLCLPDI_00512 or MBLCLPDI_00511 or MBLCLPDI_00510 or MBLCLPDI_00515 or MBLCLPDI_00516)) or (MBLCLPDI_00517 and MBLCLPDI_00516 and MBLCLPDI_00515 and MBLCLPDI_00514 and MBLCLPDI_00513 and MBLCLPDI_00512 and MBLCLPDI_00511 and MBLCLPDI_00510)

8. R R  butanediol transport
   (R,R)-2,3-Butanediol [cytosol] <=> R R 2 3 Butanediol [extracellular space]
   MetaNetX MNXR96329

9. Methanethiol diffusion
   Methanethiol [extracellular space] <=> Methanethiol [cytosol]
   MetaNetX MNXR96663

10. Choline transport via ABC system
   ATP [cytosol] + Choline [extracellular space] + H2O [cytosol] => ADP [cytosol] + Choline [cytosol] + H+ [cytosol] + Phosphate [cytosol]
   Genes: (MBLCLPDI_00203 or MBLCLPDI_00202 or MBLCLPDI_00201) or ((MBLCLPDI_00201 and MBLCLPDI_00202) or (MBLCLPDI_00202 and MBLCLPDI_00201 and MBLCLPDI_00200 and MBLCLPDI_00201))
   Rhea 38717, 38716; MetaNetX MNXR96691

11. choline transport in/out via proton symport
   Choline [extracellular space] + H+ [extracellular space] <=> Choline [cytosol] + H+ [cytosol]
   Genes: MBLCLPDI_00200

12. cobalt transport in/out via permease (no H+)
   Co2+ [cytosol] <=> Co2+ [extracellular space]
   Genes: MBLCLPDI_01986
   Rhea 28578, 28581; MetaNetX MNXR96821

13. L-cysteine transport via ABC system, EC 3.6.3.21
   ATP [cytosol] + L-Cysteine [extracellular space] + H2O [cytosol] => ADP [cytosol] + L-Cysteine [cytosol] + H+ [cytosol] + Phosphate [cytosol]
   Genes: MBLCLPDI_00322 and MBLCLPDI_00323 and MBLCLPDI_00321
   Rhea 29785, 32798; MetaNetX MNXR97025

14. D-alanine transport via proton symport
   D-Alanine [extracellular space] + H+ [extracellular space] <=> D-Alanine [cytosol] + H+ [cytosol]
   Genes: MBLCLPDI_01438 or MBLCLPDI_00106
   Rhea 28904, 28905; MetaNetX MNXR97135

15. Dihydroxyacetone transport via facilitated diffusion
   Dihydroxyacetone [extracellular space] <=> Dihydroxyacetone [cytosol]
   Genes: MBLCLPDI_01908
   MetaNetX MNXR97367

16. Diacetyl diffusion
   Diacetyl [cytosol] <=> Diacetyl [extracellular space]

17. deoxyribose transport in via proton symporter
   Deoxyribose [extracellular space] + H+ [extracellular space] => Deoxyribose [cytosol] + H+ [cytosol]
   Genes: MBLCLPDI_00447

18. D-serine transport via proton symport
   H+ [extracellular space] + D-Serine [extracellular space] <=> H+ [cytosol] + D-Serine [cytosol]
   Genes: MBLCLPDI_01438 or MBLCLPDI_00106
   MetaNetX MNXR97798

19. Transport Octadecadienoate (n-C18:2)
   Octadecadienoate [extracellular space] <=> octadecynoate (n-C18:2) [cytosol]

20. Transport octadecynoate (n-C18:3)
   octadecynoate (n-C18:3) [extracellular space] <=> octadecynoate (n-C18:3) [cytosol]

21. Iron (II) transport via ABC system
   ATP [cytosol] + Fe2+ [extracellular space] + H2O [cytosol] => ADP [cytosol] + Fe2+ [cytosol] + H+ [cytosol] + Phosphate [cytosol]
   Genes: MBLCLPDI_00975
   MetaNetX MNXR99504

22. Iron (III) transport via ABC system, EC 3.6.3.30
   ATP [cytosol] + Iron (Fe3+) [extracellular space] + H2O [cytosol] => ADP [cytosol] + Iron (Fe3+) [cytosol] + H+ [cytosol] + Phosphate [cytosol]
   Genes: MBLCLPDI_01119 and MBLCLPDI_01120 and MBLCLPDI_01119 and check_rea_notes_for_genes_missing
   Rhea 12335, 12334; MetaNetX MNXR99525

23. Folate transport via proton simport
   Folate [extracellular space] + H+ [extracellular space] <=> Folate [cytosol] + H+ [cytosol]
   MetaNetX MNXR99612

24. Formate transport in via proton symport
   Formate [extracellular space] + H+ [extracellular space] <=> Formate [cytosol] + H+ [cytosol]
   MetaNetX MNXR99621

25. Fructose efflux via ABC system
   ATP [cytosol] + D-Fructose [cytosol] + H2O [cytosol] => ADP [cytosol] + D-Fructose [extracellular space] + H+ [cytosol] + Phosphate [cytosol]
   Genes: MBLCLPDI_00465
   MetaNetX MNXR99660

26. D-fructose transport via PEP:Pyr PTS
   D-Fructose [extracellular space] + Phosphoenolpyruvate [cytosol] => D-Fructose 1-phosphate [cytosol] + Pyruvate [cytosol]
   Genes: ((MBLCLPDI_01476 and check_rea_notes_for_genes_missing and MBLCLPDI_00506) or (MBLCLPDI_01476 and (check_rea_notes_for_genes_missing or check_rea_notes_for_genes_missing or check_rea_notes_for_genes_missing) and MBLCLPDI_00506)) or (check_rea_notes_for_genes_missing and MBLCLPDI_01476 and MBLCLPDI_00506)
   MetaNetX MNXR99661

27. Galactitol transport via PEP:Pyr PTS
   Galactitol [extracellular space] + Phosphoenolpyruvate [cytosol] => Galactitol 1-phosphate [cytosol] + Pyruvate [cytosol]
   Genes: ((check_rea_notes_for_genes_missing and check_rea_notes_for_genes_missing and MBLCLPDI_01827) or (MBLCLPDI_01827 and check_rea_notes_for_genes_missing and MBLCLPDI_01380)) and MBLCLPDI_01476 and MBLCLPDI_00506
   MetaNetX MNXR100018

28. D galactose transport in via proton symport
   D-Galactose [extracellular space] + H+ [extracellular space] => D-Galactose [cytosol] + H+ [cytosol]
   Genes: MBLCLPDI_01213 or MBLCLPDI_01924
   Rhea 29021, 29020; MetaNetX MNXR100026

29. D gluconate transport via proton symport
   D Gluconate [extracellular space] + H+ [extracellular space] <=> D Gluconate [cytosol] + H+ [cytosol]
   Genes: MBLCLPDI_00884 or MBLCLPDI_00703
   Rhea 28831, 28834; MetaNetX MNXR100209

30. D-glucose transport via PEP:Pyr PTS
   D-Glucose [extracellular space] + Phosphoenolpyruvate [cytosol] => D-Glucose 6-phosphate [cytosol] + Pyruvate [cytosol]
   Genes: (MBLCLPDI_01476 and (check_rea_notes_for_genes_missing or check_rea_notes_for_genes_missing or check_rea_notes_for_genes_missing) and MBLCLPDI_00506) or ((MBLCLPDI_01924 and MBLCLPDI_01476 and MBLCLPDI_00506) or ((MBLCLPDI_01213 and check_rea_notes_for_genes_missing) and MBLCLPDI_01476 and MBLCLPDI_00506))
   MetaNetX MNXR100237

31. D-glucose transport in via proton symport
   D-Glucose [extracellular space] + H+ [extracellular space] => D-Glucose [cytosol] + H+ [cytosol]
   Genes: MBLCLPDI_00447 or MBLCLPDI_00033 or MBLCLPDI_00460

32. L-glutamine transport via ABC system, EC 3.6.3.21
   ATP [cytosol] + L-Glutamine [extracellular space] + H2O [cytosol] => ADP [cytosol] + L-Glutamine [cytosol] + H+ [cytosol] + Phosphate [cytosol]
   Genes: (MBLCLPDI_00104 and MBLCLPDI_00105) or (MBLCLPDI_00567 and MBLCLPDI_00566 and MBLCLPDI_00565) or (MBLCLPDI_00814 and MBLCLPDI_00815) or (MBLCLPDI_01668 and MBLCLPDI_01669 and MBLCLPDI_01670 and MBLCLPDI_01671)
   Rhea 29895, 29898; MetaNetX MNXR100258

33. L-glutamate transport via ABC system, EC 3.6.3.21
   ATP [cytosol] + L-Glutamate [extracellular space] + H2O [cytosol] => ADP [cytosol] + L-Glutamate [cytosol] + H+ [cytosol] + Phosphate [cytosol]
   Genes: MBLCLPDI_00815 and MBLCLPDI_00814
   Rhea 29036, 29038; MetaNetX MNXR100299

34. L-glutamate transport in/out via proton symporter
   L-Glutamate [extracellular space] + H+ [extracellular space] <=> L-Glutamate [cytosol] + H+ [cytosol]
   Genes: MBLCLPDI_01927
   MetaNetX MNXR100300

35. Glycine betaine transport via ABC system
   ATP [cytosol] + Glycine betaine [extracellular space] + H2O [cytosol] => ADP [cytosol] + Glycine betaine [cytosol] + H+ [cytosol] + Phosphate [cytosol]
   Genes: (((MBLCLPDI_00201 and MBLCLPDI_00202) or (MBLCLPDI_00814 and MBLCLPDI_00201)) or (MBLCLPDI_00203 or MBLCLPDI_00202 or MBLCLPDI_00201)) or ((MBLCLPDI_00201 and MBLCLPDI_00202) or (MBLCLPDI_00202 and MBLCLPDI_00201 and MBLCLPDI_00200 and MBLCLPDI_00201))
   Rhea 32786, 32784; MetaNetX MNXR100314

36. betaine (glycine betaine) transport in/out via proton symport
   Glycine betaine [extracellular space] + H+ [extracellular space] <=> Glycine betaine [cytosol] + H+ [cytosol]
   Genes: MBLCLPDI_00200
   MetaNetX MNXR100315

37. Glycerol-3-phosphate : phosphate antiporter
   Glycerol 3-phosphate [extracellular space] + Phosphate [cytosol] => Glycerol 3-phosphate [cytosol] + Phosphate [extracellular space]
   Genes: check_rea_notes_for_genes_missing
   Rhea 29016, 29018; MetaNetX MNXR100321

38. H2s transport (diffusion)
   Hydrogen sulfide [cytosol] <=> Hydrogen sulfide [extracellular space]
   MetaNetX MNXR100494

39. Hydroxymethylpyrimidine ABC transporter
   4-Amino-5-hydroxymethyl-2-methylpyrimidine [extracellular space] + ATP [cytosol] + H2O [cytosol] => 4-Amino-5-hydroxymethyl-2-methylpyrimidine [cytosol] + ADP [cytosol] + H+ [cytosol] + Phosphate [cytosol]
   Genes: MBLCLPDI_01817 and MBLCLPDI_01818

40. L isoleucine reversible transport via proton symport
   H+ [extracellular space] + L-Isoleucine [extracellular space] <=> H+ [cytosol] + L-Isoleucine [cytosol]
   Genes: (MBLCLPDI_01837 or (MBLCLPDI_01967 or MBLCLPDI_00126 or MBLCLPDI_00125)) or (MBLCLPDI_00125 or MBLCLPDI_01837 or MBLCLPDI_01967 or MBLCLPDI_01967)
   MetaNetX MNXR100822

41. Inosine transport in via proton symport
   H+ [extracellular space] + Inosine [extracellular space] <=> H+ [cytosol] + Inosine [cytosol]
   Rhea 29965, 29964; MetaNetX MNXR100850

42. potassium transport via ABC system, EC 3.6.3.12, 3.6.3.10
   ATP [cytosol] + H2O [cytosol] + K+ [extracellular space] => ADP [cytosol] + H+ [cytosol] + K+ [cytosol] + Phosphate [cytosol]
   Genes: MBLCLPDI_01716 or MBLCLPDI_01715
   Rhea 16779, 16778; MetaNetX MNXR100657

43. L leucine reversible transport via proton symport
   H+ [extracellular space] + L-Leucine [extracellular space] <=> H+ [cytosol] + L-Leucine [cytosol]
   Genes: ((MBLCLPDI_01967 or MBLCLPDI_00126 or MBLCLPDI_00125) or (MBLCLPDI_00125 or MBLCLPDI_01837 or MBLCLPDI_01967 or MBLCLPDI_01967)) or MBLCLPDI_01837
   MetaNetX MNXR101055

44. Maltose transport via ABC system, EC 3.6.3.19
   ATP [cytosol] + H2O [cytosol] + Maltose [extracellular space] => ADP [cytosol] + H+ [cytosol] + Maltose [cytosol] + Phosphate [cytosol]
   Genes: MBLCLPDI_01671 and MBLCLPDI_01800 and check_rea_notes_for_genes_missing
   Rhea 22135, 22132; MetaNetX MNXR101362

45. malate symporter
   H+ [extracellular space] + L-Malate [extracellular space] <=> H+ [cytosol] + L-Malate [cytosol]
   Genes: MBLCLPDI_02079 or MBLCLPDI_02079 or MBLCLPDI_02079
   MetaNetX MNXR101372

46. D-mannose transport via PEP:Pyr PTS
   D-Mannose [extracellular space] + Phosphoenolpyruvate [cytosol] => D-Mannose 6-phosphate [cytosol] + Pyruvate [cytosol]
   Genes: (MBLCLPDI_01476 and (check_rea_notes_for_genes_missing or check_rea_notes_for_genes_missing or check_rea_notes_for_genes_missing) and MBLCLPDI_00506) or (((check_rea_notes_for_genes_missing and check_rea_notes_for_genes_missing and check_rea_notes_for_genes_missing and check_rea_notes_for_genes_missing) or (check_rea_notes_for_genes_missing and check_rea_notes_for_genes_missing and check_rea_notes_for_genes_missing)) and MBLCLPDI_01476 and MBLCLPDI_00506)
   MetaNetX MNXR101401

47. L-methionine transport via ABC system
   ATP [cytosol] + H2O [cytosol] + L-Methionine [extracellular space] => ADP [cytosol] + H+ [cytosol] + L-Methionine [cytosol] + Phosphate [cytosol]
   Genes: (MBLCLPDI_00208 and MBLCLPDI_00207 and MBLCLPDI_00209) or (MBLCLPDI_00208 and MBLCLPDI_00207 and MBLCLPDI_00209) or (MBLCLPDI_00208 and MBLCLPDI_00207 and MBLCLPDI_00209) or (MBLCLPDI_00208 and MBLCLPDI_00207 and MBLCLPDI_00209)
   Rhea 32827, 32830; MetaNetX MNXR101489

48. Mannitol efflux via ABC system
   ATP [cytosol] + H2O [cytosol] + D-Mannitol [cytosol] => ADP [cytosol] + H+ [cytosol] + D-Mannitol [extracellular space] + Phosphate [cytosol]
   Genes: MBLCLPDI_02018 and MBLCLPDI_02019

49. Mannitol transport via PEP:Pyr PTS
   D-Mannitol [extracellular space] + Phosphoenolpyruvate [cytosol] => D-Mannitol 1-phosphate [cytosol] + Pyruvate [cytosol]
   Genes: (MBLCLPDI_01476 and check_rea_notes_for_genes_missing and check_rea_notes_for_genes_missing and MBLCLPDI_00506) or (((check_rea_notes_for_genes_missing and check_rea_notes_for_genes_missing) and MBLCLPDI_01476 and MBLCLPDI_00506) or (MBLCLPDI_01476 and MBLCLPDI_00506))
   MetaNetX MNXR101677

50. manganese transport via ABC system, EC 3.6.3.35
   ATP [cytosol] + H2O [cytosol] + Mn2+ [extracellular space] => ADP [cytosol] + H+ [cytosol] + Mn2+ [cytosol] + Phosphate [cytosol]
   Genes: MBLCLPDI_00236 and MBLCLPDI_00234 and MBLCLPDI_00235
   Rhea 17365, 17368; MetaNetX MNXR101680

51. manganese transport in/out via proton symport
   H+ [extracellular space] + Mn2+ [extracellular space] <=> H+ [cytosol] + Mn2+ [cytosol]
   Genes: MBLCLPDI_01713 or MBLCLPDI_02023

52. sodium transport in/out via proton antiport (one H+)
   H+ [extracellular space] + Sodium [cytosol] <=> H+ [cytosol] + Sodium [extracellular space]
   Genes: MBLCLPDI_01821 or MBLCLPDI_00217

53. ammonia transport via diffusion
   Ammonia [extracellular space] <=> Ammonia [cytosol]
   Genes: MBLCLPDI_01562

54. nitrite transport out via proton antiport
   H+ [extracellular space] + Nitrite [cytosol] => H+ [cytosol] + Nitrite [extracellular space]
   Genes: MBLCLPDI_01115
   Rhea 28981, 28979; MetaNetX MNXR101985

55. Phenylethylalcohol transport
   Phenylethyl alcohol [cytosol] <=> Phenylethyl alcohol [extracellular space]

56. L phenylalanine reversible transport via proton symport
   H+ [extracellular space] + L-Phenylalanine [extracellular space] <=> H+ [cytosol] + L-Phenylalanine [cytosol]
   Rhea 28923, 28924; MetaNetX MNXR102635

57. Phosphate transport via ABC system, EC 3.6.3.27
   ATP [cytosol] + H2O [cytosol] + Phosphate [extracellular space] => ADP [cytosol] + H+ [cytosol] + 2 Phosphate [cytosol]
   Genes: ((MBLCLPDI_01726 and MBLCLPDI_01724 and MBLCLPDI_01723 and MBLCLPDI_01723 and MBLCLPDI_01725 and MBLCLPDI_01726) or (MBLCLPDI_01726 or MBLCLPDI_01723 or MBLCLPDI_01722 or MBLCLPDI_01724 or MBLCLPDI_01725)) or (MBLCLPDI_01726 and MBLCLPDI_01726 and MBLCLPDI_01725 and MBLCLPDI_01724 and MBLCLPDI_01723 and MBLCLPDI_01723 and MBLCLPDI_01722)
   Rhea 24443, 24442; MetaNetX MNXR102870

58. Diphosphate transport in via ABC system
   ATP [cytosol] + H2O [cytosol] + Diphosphate [extracellular space] => ADP [cytosol] + H+ [cytosol] + Phosphate [cytosol] + Diphosphate [cytosol]
   Genes: MBLCLPDI_01726 and MBLCLPDI_01724 and MBLCLPDI_01723 and MBLCLPDI_01723 and MBLCLPDI_01725 and MBLCLPDI_01726
   MetaNetX MNXR103111

59. pyridoxamine transport
   H+ [extracellular space] + Pyridoxamine [extracellular space] <=> H+ [cytosol] + Pyridoxamine [cytosol]
   Genes: check_rea_notes_for_genes_missing

60. Riboflavin transport in via proton symport
   H+ [extracellular space] + Riboflavin [extracellular space] => H+ [cytosol] + Riboflavin [cytosol]
   MetaNetX MNXR104030

61. Ribose transport via ABC system, EC 3.6.3.17
   ATP [cytosol] + H2O [cytosol] + D-Ribose [extracellular space] => ADP [cytosol] + H+ [cytosol] + Phosphate [cytosol] + D-Ribose [cytosol]
   Genes: MBLCLPDI_01978
   Rhea 29903, 29904; MetaNetX MNXR104034

62. L-serine transport out via proton antiport
   H+ [extracellular space] + L-Serine [extracellular space] <=> H+ [cytosol] + L-Serine [cytosol]
   Genes: MBLCLPDI_01661 or MBLCLPDI_01685 or MBLCLPDI_01660
   Rhea 28887, 28889; MetaNetX MNXR104352

63. Spermidine transport via ABC system, EC 3.6.3.31
   ATP [cytosol] + H2O [cytosol] + Spermidine [extracellular space] => ADP [cytosol] + H+ [cytosol] + Phosphate [cytosol] + Spermidine [cytosol]
   Genes: MBLCLPDI_01800 and MBLCLPDI_01802 and MBLCLPDI_01801 and MBLCLPDI_01799
   Rhea 30002, 30001; MetaNetX MNXR104494

64. Sulfate transporter via ABC
   ATP [cytosol] + H2O [cytosol] + Sulfate [extracellular space] => ADP [cytosol] + H+ [cytosol] + Phosphate [cytosol] + Sulfate [cytosol]
   Genes: MBLCLPDI_01397

65. thymidine transport in via proton symport
   H+ [extracellular space] + Thymidine [extracellular space] => H+ [cytosol] + Thymidine [cytosol]
   Genes: MBLCLPDI_00107
   Rhea 29958, 29957; MetaNetX MNXR104818

66. Thiamine transport via ABC system
   ATP [cytosol] + H2O [cytosol] + Thiamin [extracellular space] => ADP [cytosol] + H+ [cytosol] + Phosphate [cytosol] + Thiamin [cytosol]
   Rhea 29812, 29813; MetaNetX MNXR104827

67. L threonine reversible transport via proton symport
   H+ [extracellular space] + L-Threonine [extracellular space] <=> H+ [cytosol] + L-Threonine [cytosol]
   Genes: MBLCLPDI_01661 or MBLCLPDI_01685 or MBLCLPDI_01660
   Rhea 28886, 28883; MetaNetX MNXR104850

68. Trehalose transport via PEP:Pyr PTS, EC 2.7.1.69
   Phosphoenolpyruvate [cytosol] + Trehalose [extracellular space] => Pyruvate [cytosol] + Alpha,alpha'-Trehalose 6-phosphate [cytosol]
   Genes: (MBLCLPDI_01476 and check_rea_notes_for_genes_missing and MBLCLPDI_00506) or ((MBLCLPDI_01924 and MBLCLPDI_01924) and MBLCLPDI_01476 and MBLCLPDI_00506)
   MetaNetX MNXR104931

69. L tryptophan reversible transport via proton symport
   H+ [extracellular space] + L-Tryptophan [extracellular space] <=> H+ [cytosol] + L-Tryptophan [cytosol]
   Rhea 28880, 28879; MetaNetX MNXR104950

70. L-tyrosine transport in/out via proton symport
   H+ [extracellular space] + L-Tyrosine [extracellular space] <=> H+ [cytosol] + L-Tyrosine [cytosol]
   Genes: MBLCLPDI_00179 or MBLCLPDI_01989
   Rhea 28877, 28875; MetaNetX MNXR105003

71. Uracil transport in via proton symport
   H+ [extracellular space] + Uracil [extracellular space] => H+ [cytosol] + Uracil [cytosol]
   Genes: MBLCLPDI_00509
   Rhea 29241, 29242; MetaNetX MNXR105148

72. L valine reversible transport via proton symport
   H+ [extracellular space] + L-Valine [extracellular space] <=> H+ [cytosol] + L-Valine [cytosol]
   Genes: MBLCLPDI_01967 or MBLCLPDI_00126 or MBLCLPDI_00125
   MetaNetX MNXR105188

73. Xanthine transport in via proton symport
   H+ [extracellular space] + Xanthine [extracellular space] => H+ [cytosol] + Xanthine [cytosol]
   Genes: MBLCLPDI_01988
   Rhea 29665, 29663; MetaNetX MNXR105227

74. Propanol transport via diffusion
   1-Propanol [extracellular space] <=> 1-Propanol [cytosol]

75. 1,3-propanediol transport in/out via diffusion reversible
   Propane-1,3-diol [cytosol] <=> Propane-1,3-diol [extracellular space]
   Genes: check_rea_notes_for_genes_missing

76. Arginineornithine antiporter
   L-Arginine [extracellular space] + L Ornithine [cytosol] <=> L-Arginine [cytosol] + L Ornithine [extracellular space]
   Genes: (MBLCLPDI_00496 or MBLCLPDI_01533) or (MBLCLPDI_00497 or MBLCLPDI_01704 or MBLCLPDI_00496 or MBLCLPDI_01996 or MBLCLPDI_01533)

77. ornithine transport in via proton symport
   H+ [extracellular space] + L Ornithine [extracellular space] => H+ [cytosol] + L Ornithine [cytosol]
   Genes: MBLCLPDI_00497
   MetaNetX MNXR102224

78. Copper transport via ABC system, EC 3.6.3.4
   ATP [cytosol] + Cu2+ [extracellular space] + H2O [cytosol] => ADP [cytosol] + Copper [cytosol] + H+ [cytosol] + Phosphate [cytosol]
   Genes: MBLCLPDI_00473 and MBLCLPDI_00472
   Rhea 10377, 10379; MetaNetX MNXR96952

79. Copper export via ATPase, EC 3.6.3.-, 3.6.3.4
   ATP [cytosol] + Copper [cytosol] + H2O [cytosol] => ADP [cytosol] + Cu2+ [extracellular space] + H+ [cytosol] + Phosphate [cytosol]
   Genes: MBLCLPDI_00474
   Rhea 10378, 10376; MetaNetX MNXR96950

80. L-histidine transport via ABC system, EC 3.6.3.21
   ATP [cytosol] + H2O [cytosol] + L-Histidine [extracellular space] => ADP [cytosol] + H+ [cytosol] + L-Histidine [cytosol] + Phosphate [cytosol]
   Genes: MBLCLPDI_00565 or MBLCLPDI_00566 or MBLCLPDI_00409
   Rhea 29891, 29892; MetaNetX MNXR100644

81. histide/histamine antiporter
   L-Histidine [cytosol] + Histamine [extracellular space] <=> L-Histidine [extracellular space] + Histamine [cytosol]
   Genes: check_rea_notes_for_genes_missing

82. L-proline transport via ABC system
   ATP [cytosol] + H2O [cytosol] + L-Proline [extracellular space] => ADP [cytosol] + H+ [cytosol] + Phosphate [cytosol] + L-Proline [cytosol]
   Genes: MBLCLPDI_00814 and MBLCLPDI_00201
   Rhea 29817, 29818; MetaNetX MNXR103210

83. L proline transport out via proton antiport
   H+ [extracellular space] + L-Proline [cytosol] => H+ [cytosol] + L-Proline [extracellular space]

Genes: MBLCLPDI_00529, MBLCLPDI_00496, MBLCLPDI_01533, MBLCLPDI_00497, MBLCLPDI_01704, MBLCLPDI_01996, MBLCLPDI_00510, MBLCLPDI_00513, MBLCLPDI_00515, MBLCLPDI_00517, MBLCLPDI_00516, MBLCLPDI_00514, MBLCLPDI_00512, MBLCLPDI_00511, MBLCLPDI_00203, MBLCLPDI_00202, MBLCLPDI_00201, MBLCLPDI_00200, MBLCLPDI_01986, MBLCLPDI_00322, MBLCLPDI_00323, MBLCLPDI_00321, MBLCLPDI_00473, MBLCLPDI_00472, MBLCLPDI_00474, MBLCLPDI_01438, MBLCLPDI_00106, MBLCLPDI_01908, MBLCLPDI_00447, MBLCLPDI_00975, MBLCLPDI_01119, MBLCLPDI_01120, check_rea_notes_for_genes_missing, MBLCLPDI_00465, MBLCLPDI_01476, MBLCLPDI_00506, MBLCLPDI_01827, MBLCLPDI_01380, MBLCLPDI_01213, MBLCLPDI_01924, MBLCLPDI_00884, MBLCLPDI_00703, MBLCLPDI_00033, MBLCLPDI_00460, MBLCLPDI_00104, MBLCLPDI_00105, MBLCLPDI_00567, MBLCLPDI_00566, MBLCLPDI_00565, MBLCLPDI_00814, MBLCLPDI_00815, MBLCLPDI_01668, MBLCLPDI_01669, MBLCLPDI_01670, MBLCLPDI_01671, MBLCLPDI_01927, MBLCLPDI_00409, MBLCLPDI_01817, MBLCLPDI_01818, MBLCLPDI_01837, MBLCLPDI_01967, MBLCLPDI_00126, MBLCLPDI_00125, MBLCLPDI_01716, MBLCLPDI_01715, MBLCLPDI_01800, MBLCLPDI_02079, MBLCLPDI_00208, MBLCLPDI_00207, MBLCLPDI_00209, MBLCLPDI_02018, MBLCLPDI_02019, MBLCLPDI_00236, MBLCLPDI_00234, MBLCLPDI_00235, MBLCLPDI_01713, MBLCLPDI_02023, MBLCLPDI_01821, MBLCLPDI_00217, MBLCLPDI_01562, MBLCLPDI_01115, MBLCLPDI_01726, MBLCLPDI_01724, MBLCLPDI_01723, MBLCLPDI_01725, MBLCLPDI_01722, MBLCLPDI_01978, MBLCLPDI_01661, MBLCLPDI_01685, MBLCLPDI_01660, MBLCLPDI_01802, MBLCLPDI_01801, MBLCLPDI_01799, MBLCLPDI_01397, MBLCLPDI_00107, MBLCLPDI_00179, MBLCLPDI_01989, MBLCLPDI_00509, MBLCLPDI_01988